A KEGG organism pathway
Organism: Chlamydia psittaci RD1 (Prokaryotes > Bacteria > Chlamydiota > Chlamydia)
Projected from a reference pathway through KEGG orthologs, so not all of it need apply to this organism.

[Reaction sequence 1]
1) Acetyl-[acyl-carrier protein] + Malonyl-[acyl-carrier protein] => Acetoacetyl-[acp]. Acetyl-[acyl-carrier protein] + Malonyl-[acyl-carrier protein] <=> Acetoacetyl-[acp] + CO2 + Acyl-carrier protein (R04355, EC 2.3.1.179). Catalysed by 3-oxoacyl-[acyl-carrier-protein] synthase II: fabF (Cpsi_8341).
2) Acetoacetyl-[acp] => (3R)-3-Hydroxybutanoyl-[acyl-carrier protein]. (3R)-3-Hydroxybutanoyl-[acyl-carrier protein] + NADP+ <=> Acetoacetyl-[acp] + NADPH + H+ (R04533, EC 1.1.1.100). Catalysed by 3-oxoacyl-[acyl-carrier protein] reductase: fabG (Cpsi_4781), Cpsi_7011.
3) (3R)-3-Hydroxybutanoyl-[acyl-carrier protein] => But-2-enoyl-[acyl-carrier protein]. (3R)-3-Hydroxybutanoyl-[acyl-carrier protein] <=> But-2-enoyl-[acyl-carrier protein] + H2O (R04428, EC 4.2.1.59). Catalysed by 3-hydroxyacyl-[acyl-carrier-protein] dehydratase: fabZ (Cpsi_1001).
4) But-2-enoyl-[acyl-carrier protein] => Butyryl-[acp]. Butyryl-[acp] + NAD+ <=> But-2-enoyl-[acyl-carrier protein] + NADH + H+ (R04429, EC 1.3.1.9). Catalysed by enoyl-[acyl-carrier protein] reductase I: Cpsi_3811. Alternatively: Butyryl-[acp] + NADP+ <=> But-2-enoyl-[acyl-carrier protein] + NADPH + H+ (R04430, EC 1.3.1.10). Catalysed by enoyl-[acyl-carrier protein] reductase I: Cpsi_3811.
5) Butyryl-[acp] + Malonyl-[acyl-carrier protein] => 3-Oxohexanoyl-[acp]. Butyryl-[acp] + Malonyl-[acyl-carrier protein] <=> 3-Oxohexanoyl-[acp] + CO2 + Acyl-carrier protein (R04952, EC 2.3.1.179). Catalysed by 3-oxoacyl-[acyl-carrier-protein] synthase II: fabF.
6) 3-Oxohexanoyl-[acp] => (3R)-3-Hydroxyhexanoyl-[acyl-carrier protein]. (3R)-3-Hydroxyhexanoyl-[acyl-carrier protein] + NADP+ <=> 3-Oxohexanoyl-[acp] + NADPH + H+ (R04953, EC 1.1.1.100). Catalysed by 3-oxoacyl-[acyl-carrier protein] reductase: fabG, Cpsi_7011.
7) (3R)-3-Hydroxyhexanoyl-[acyl-carrier protein] => trans-Hex-2-enoyl-[acp]. (3R)-3-Hydroxyhexanoyl-[acyl-carrier protein] <=> trans-Hex-2-enoyl-[acp] + H2O (R04954, EC 4.2.1.59). Catalysed by 3-hydroxyacyl-[acyl-carrier-protein] dehydratase: fabZ.
8) trans-Hex-2-enoyl-[acp] => Hexanoyl-[acp]. Hexanoyl-[acp] + NAD+ <=> trans-Hex-2-enoyl-[acp] + NADH + H+ (R04955, EC 1.3.1.9). Catalysed by enoyl-[acyl-carrier protein] reductase I: Cpsi_3811. Alternatively: Hexanoyl-[acp] + NADP+ <=> trans-Hex-2-enoyl-[acp] + NADPH + H+ (R04956, EC 1.3.1.10). Catalysed by enoyl-[acyl-carrier protein] reductase I: Cpsi_3811.
9) Hexanoyl-[acp] + Malonyl-[acyl-carrier protein] => 3-Oxooctanoyl-[acp]. Hexanoyl-[acp] + Malonyl-[acyl-carrier protein] <=> 3-Oxooctanoyl-[acp] + CO2 + Acyl-carrier protein (R04957, EC 2.3.1.179). Catalysed by 3-oxoacyl-[acyl-carrier-protein] synthase II: fabF.
10) 3-Oxooctanoyl-[acp] => (3R)-3-Hydroxyoctanoyl-[acyl-carrier protein]. (3R)-3-Hydroxyoctanoyl-[acyl-carrier protein] + NADP+ <=> 3-Oxooctanoyl-[acp] + NADPH + H+ (R04536, EC 1.1.1.100). Catalysed by 3-oxoacyl-[acyl-carrier protein] reductase: fabG, Cpsi_7011.
11) (3R)-3-Hydroxyoctanoyl-[acyl-carrier protein] => trans-Oct-2-enoyl-[acp]. (3R)-3-Hydroxyoctanoyl-[acyl-carrier protein] <=> trans-Oct-2-enoyl-[acp] + H2O (R04537, EC 4.2.1.59). Catalysed by 3-hydroxyacyl-[acyl-carrier-protein] dehydratase: fabZ.
12) trans-Oct-2-enoyl-[acp] => Octanoyl-[acp]. Octanoyl-[acp] + NAD+ <=> trans-Oct-2-enoyl-[acp] + NADH + H+ (R04958, EC 1.3.1.9). Catalysed by enoyl-[acyl-carrier protein] reductase I: Cpsi_3811. Alternatively: Octanoyl-[acp] + NADP+ <=> trans-Oct-2-enoyl-[acp] + NADPH + H+ (R04959, EC 1.3.1.10). Catalysed by enoyl-[acyl-carrier protein] reductase I: Cpsi_3811.
13) Octanoyl-[acp] + Malonyl-[acyl-carrier protein] => 3-Oxodecanoyl-[acp]. Octanoyl-[acp] + Malonyl-[acyl-carrier protein] <=> 3-Oxodecanoyl-[acp] + CO2 + Acyl-carrier protein (R04960, EC 2.3.1.179). Catalysed by 3-oxoacyl-[acyl-carrier-protein] synthase II: fabF.
14) 3-Oxodecanoyl-[acp] => (3R)-3-Hydroxydecanoyl-[acyl-carrier protein]. (3R)-3-Hydroxydecanoyl-[acyl-carrier protein] + NADP+ <=> 3-Oxodecanoyl-[acp] + NADPH (R04534, EC 1.1.1.100). Catalysed by 3-oxoacyl-[acyl-carrier protein] reductase: fabG, Cpsi_7011.
15) (3R)-3-Hydroxydecanoyl-[acyl-carrier protein] => trans-Dec-2-enoyl-[acp]. (3R)-3-Hydroxydecanoyl-[acyl-carrier protein] <=> trans-Dec-2-enoyl-[acp] + H2O (R04535, EC 4.2.1.59). Catalysed by 3-hydroxyacyl-[acyl-carrier-protein] dehydratase: fabZ.
16) trans-Dec-2-enoyl-[acp] => Decanoyl-[acp]. Decanoyl-[acp] + NAD+ <=> trans-Dec-2-enoyl-[acp] + NADH + H+ (R04961, EC 1.3.1.9). Catalysed by enoyl-[acyl-carrier protein] reductase I: Cpsi_3811. Alternatively: Decanoyl-[acp] + NADP+ <=> trans-Dec-2-enoyl-[acp] + NADPH + H+ (R04962, EC 1.3.1.10). Catalysed by enoyl-[acyl-carrier protein] reductase I: Cpsi_3811.
17) Decanoyl-[acp] + Malonyl-[acyl-carrier protein] => 3-Oxododecanoyl-[acp]. Decanoyl-[acp] + Malonyl-[acyl-carrier protein] <=> 3-Oxododecanoyl-[acp] + CO2 + Acyl-carrier protein (R04963, EC 2.3.1.179). Catalysed by 3-oxoacyl-[acyl-carrier-protein] synthase II: fabF.
18) 3-Oxododecanoyl-[acp] => (3R)-3-Hydroxydodecanoyl-[acyl-carrier protein]. (3R)-3-Hydroxydodecanoyl-[acyl-carrier protein] + NADP+ <=> 3-Oxododecanoyl-[acp] + NADPH + H+ (R04964, EC 1.1.1.100). Catalysed by 3-oxoacyl-[acyl-carrier protein] reductase: fabG, Cpsi_7011.
19) (3R)-3-Hydroxydodecanoyl-[acyl-carrier protein] => trans-Dodec-2-enoyl-[acp]. (3R)-3-Hydroxydodecanoyl-[acyl-carrier protein] <=> trans-Dodec-2-enoyl-[acp] + H2O (R04965, EC 4.2.1.59). Catalysed by 3-hydroxyacyl-[acyl-carrier-protein] dehydratase: fabZ.
20) trans-Dodec-2-enoyl-[acp] => Dodecanoyl-[acyl-carrier protein]. Dodecanoyl-[acyl-carrier protein] + NAD+ <=> trans-Dodec-2-enoyl-[acp] + NADH + H+ (R04724, EC 1.3.1.9). Catalysed by enoyl-[acyl-carrier protein] reductase I: Cpsi_3811. Alternatively: Dodecanoyl-[acyl-carrier protein] + NADP+ <=> trans-Dodec-2-enoyl-[acp] + NADPH + H+ (R04725, EC 1.3.1.10). Catalysed by enoyl-[acyl-carrier protein] reductase I: Cpsi_3811.
21) Dodecanoyl-[acyl-carrier protein] + Malonyl-[acyl-carrier protein] => 3-Oxotetradecanoyl-[acp]. Dodecanoyl-[acyl-carrier protein] + Malonyl-[acyl-carrier protein] <=> 3-Oxotetradecanoyl-[acp] + CO2 + Acyl-carrier protein (R04726, EC 2.3.1.179). Catalysed by 3-oxoacyl-[acyl-carrier-protein] synthase II: fabF.
22) 3-Oxotetradecanoyl-[acp] => (3R)-3-Hydroxytetradecanoyl-[acyl-carrier protein]. (3R)-3-Hydroxytetradecanoyl-[acyl-carrier protein] + NADP+ <=> 3-Oxotetradecanoyl-[acp] + NADPH + H+ (R04566, EC 1.1.1.100). Catalysed by 3-oxoacyl-[acyl-carrier protein] reductase: fabG, Cpsi_7011.
23) (3R)-3-Hydroxytetradecanoyl-[acyl-carrier protein] => trans-Tetradec-2-enoyl-[acp]. (3R)-3-Hydroxytetradecanoyl-[acyl-carrier protein] <=> trans-Tetradec-2-enoyl-[acp] + H2O (R04568, EC 4.2.1.59). Catalysed by 3-hydroxyacyl-[acyl-carrier-protein] dehydratase: fabZ.
24) trans-Tetradec-2-enoyl-[acp] => Tetradecanoyl-[acp]. Tetradecanoyl-[acp] + NAD+ <=> trans-Tetradec-2-enoyl-[acp] + NADH + H+ (R04966, EC 1.3.1.9). Catalysed by enoyl-[acyl-carrier protein] reductase I: Cpsi_3811. Alternatively: Tetradecanoyl-[acp] + NADP+ <=> trans-Tetradec-2-enoyl-[acp] + NADPH + H+ (R04967, EC 1.3.1.10). Catalysed by enoyl-[acyl-carrier protein] reductase I: Cpsi_3811.
25) Tetradecanoyl-[acp] + Malonyl-[acyl-carrier protein] => 3-Oxohexadecanoyl-[acp]. Tetradecanoyl-[acp] + Malonyl-[acyl-carrier protein] <=> 3-Oxohexadecanoyl-[acp] + CO2 + Acyl-carrier protein (R04968, EC 2.3.1.179). Catalysed by 3-oxoacyl-[acyl-carrier-protein] synthase II: fabF.
26) 3-Oxohexadecanoyl-[acp] => (3R)-3-Hydroxypalmitoyl-[acyl-carrier protein]. (3R)-3-Hydroxypalmitoyl-[acyl-carrier protein] + NADP+ <=> 3-Oxohexadecanoyl-[acp] + NADPH + H+ (R04543, EC 1.1.1.100). Catalysed by 3-oxoacyl-[acyl-carrier protein] reductase: fabG, Cpsi_7011.
27) (3R)-3-Hydroxypalmitoyl-[acyl-carrier protein] => trans-Hexadec-2-enoyl-[acp]. (3R)-3-Hydroxypalmitoyl-[acyl-carrier protein] <=> trans-Hexadec-2-enoyl-[acp] + H2O (R04544, EC 4.2.1.59). Catalysed by 3-hydroxyacyl-[acyl-carrier-protein] dehydratase: fabZ.
28) trans-Hexadec-2-enoyl-[acp] => Hexadecanoyl-[acp]. Hexadecanoyl-[acp] + NAD+ <=> trans-Hexadec-2-enoyl-[acp] + NADH + H+ (R04969, EC 1.3.1.9). Catalysed by enoyl-[acyl-carrier protein] reductase I: Cpsi_3811. Alternatively: Hexadecanoyl-[acp] + NADP+ <=> trans-Hexadec-2-enoyl-[acp] + NADPH + H+ (R04970, EC 1.3.1.10). Catalysed by enoyl-[acyl-carrier protein] reductase I: Cpsi_3811.

[Reaction sequence 2 (genes listed for only part of it)]
1) Acetyl-CoA => Malonyl-CoA. ATP + Acetyl-CoA + HCO3- <=> ADP + Orthophosphate + Malonyl-CoA (R00742, EC 6.4.1.2). Catalysed by acetyl-CoA carboxylase, biotin carboxylase subunit: accC (Cpsi_5471); acetyl-CoA carboxylase carboxyl transferase subunit alpha: accA (Cpsi_3731); acetyl-CoA carboxylase carboxyl transferase subunit beta: Cpsi_3421; acetyl-CoA carboxylase biotin carboxyl carrier protein: Cpsi_5461.
2) Malonyl-CoA => Malonyl-[acyl-carrier protein]. Malonyl-CoA + Acyl-carrier protein <=> CoA + Malonyl-[acyl-carrier protein] (R01626, EC 2.3.1.39). Catalysed by [acyl-carrier-protein] S-malonyltransferase: fabD (Cpsi_4771).
3) From the substrate of step 1: Acetyl-CoA => Acetyl-[acyl-carrier protein]. Reaction R01624. No gene is listed for this step.
4) Acetyl-[acyl-carrier protein] + Malonyl-[acyl-carrier protein] => Acetoacetyl-[acp]. Reaction R04355 (fabF), as in step 1 of reaction sequence 1.
- Alternative to steps 3-4: Acetyl-CoA + Malonyl-[acyl-carrier protein] => Acetoacetyl-[acp]. Acetyl-CoA + Malonyl-[acyl-carrier protein] <=> Acetoacetyl-[acp] + CoA + CO2 (R10707, EC 2.3.1.180). Catalysed by 3-oxoacyl-[acyl-carrier-protein] synthase III: fabH (Cpsi_4761).

[Further reactions]
- Hexadecanoyl-[acp] => 3-Oxostearoyl-[acp]. Hexadecanoyl-[acp] + Malonyl-[acyl-carrier protein] <=> 3-Oxostearoyl-[acp] + Acyl-carrier protein + CO2 (R07762, EC 2.3.1.179). Catalysed by 3-oxoacyl-[acyl-carrier-protein] synthase II: fabF.
- 3-Oxostearoyl-[acp] => (3R)-3-Hydroxyoctadecanoyl-[acyl-carrier protein]. 3-Oxostearoyl-[acp] + NADPH + H+ <=> (3R)-3-Hydroxyoctadecanoyl-[acyl-carrier protein] + NADP+ (R07763, EC 1.1.1.100). Catalysed by 3-oxoacyl-[acyl-carrier protein] reductase: fabG, Cpsi_7011.
- (3R)-3-Hydroxyoctadecanoyl-[acyl-carrier protein] => (2E)-Octadecenoyl-[acp]. (3R)-3-Hydroxyoctadecanoyl-[acyl-carrier protein] <=> (2E)-Octadecenoyl-[acp] + H2O (R07764, EC 2.3.1.-, 4.2.1.-). Catalysed by 3-hydroxyacyl-[acyl-carrier-protein] dehydratase: fabZ.
- (2E)-Octadecenoyl-[acp] => Octadecanoyl-[acyl-carrier protein]. (2E)-Octadecenoyl-[acp] + NADH + H+ <=> Octadecanoyl-[acyl-carrier protein] + NAD+ (R07765, EC 1.3.1.9). Catalysed by enoyl-[acyl-carrier protein] reductase I: Cpsi_3811.

This pathway is Fatty acid metabolism - Chlamydia psittaci RD1.
KEGG pathway chr01212
Class: Pathway map

[Modules complete in this genome]
- Fatty acid biosynthesis, initiation (M00082)
- Fatty acid biosynthesis, elongation (M00083)
